Pathway: Carbapenem biosynthesis - Bordetella bronchiseptica 253
KEGG pathway bbh00332
Organism: Bordetella bronchiseptica 253 (Prokaryotes > Bacteria > Betaproteobacteria > Bordetella)
Genes are placed on KEGG's reference pathway by orthology. The organism may not use every step.
Class: Metabolism > Biosynthesis of other secondary metabolites

Reactions:
L-Glutamate => L-Glutamyl 5-phosphate. ATP + L-Glutamate <=> ADP + L-Glutamyl 5-phosphate (R00239, EC 2.7.2.11). Catalysed by glutamate 5-kinase: proB (BN112_3106).
L-Glutamyl 5-phosphate => L-Glutamate 5-semialdehyde. L-Glutamate 5-semialdehyde + Orthophosphate + NADP+ <=> L-Glutamyl 5-phosphate + NADPH + H+ (R03313, EC 1.2.1.41). Catalysed by glutamate-5-semialdehyde dehydrogenase: proA (BN112_1183).
